Ubiquinone and other terpenoid-quinone biosynthesis in Helicobacter pylori oki828
Subsystem of 1382926.3 (emmamglass/Bacterial_Pathogens_GENRE_Database), a genome-scale metabolic model of Helicobacter pylori oki828. It holds 19 reactions and 12 genes.
The model file names no subsystems; reactions are grouped by the subsystem or pathway that their identifiers have in BiGG, VMH, KEGG or MetaCyc, so a group may be only a fragment of its pathway.
Identifiers like hpye:HPOKI154_07385 are KEGG genes, often of other species, which seem to stand in for this genome's matching genes.

1. 4-hydroxy-3-polyprenylbenzoate carboxy-lyase, EC 4.1.1.-
   2-Polyprenylphenol + CO2 <=> 4-Hydroxy-3-polyprenylbenzoate + H+  (cytosol)
   Genes: hpye:HPOKI154_07385 or hpyh:HPOKI828_05245

2. Polyisopentenylpyrolinate:4-hydroxybenzoate nonaprenyltransferase, EC 2.5.1.-, 2.5.1.39
   Polyprenyl diphosphate + 4-Hydroxybenzoate <=> PPi + H+ + 4-Hydroxy-3-polyprenylbenzoate  (cytosol)
   Genes: hpyh:HPOKI828_06890

3. 4-Hydroxybenzoyl-CoA hydrolase, EC 3.1.2.23
   4-Hydroxybenzoyl-CoA + H2O => CoA + H+ + 4-Hydroxybenzoate  (cytosol)
   Genes: ebh:BSEPE_1076

4. All-Trans-Octaprenyl-Diphosphate:4-Hydroxybenzoate 3-Octaprenyltransferase, EC 2.5.1.-, 2.5.1.39
   Farnesylfarnesylgeraniol + 4-Hydroxybenzoate => PPi + H+ + 3-Octaprenyl-4-hydroxybenzoate  (cytosol)
   Genes: hpyh:HPOKI828_06890

5. R05614, EC 2.1.1.64
   2-Octaprenyl-3-methyl-5-hydroxy-6-methoxy-1,4-benzoquinone + S-Adenosyl-L-methionine <=> Ubiquinone-8 + S-Adenosyl-homocysteine + 3 H+  (cytosol)
   Genes: tig:THII_0670

6. S-Adenosyl-L-Methionine:3-(All-Trans-Octaprenyl)Benzene-1,2-Diol 2-O-Methyltransferase, EC 2.1.1.222
   2-Octaprenyl-6-hydroxyphenol + S-Adenosyl-L-methionine <=> 2-Octaprenyl-6-methoxyphenol + S-Adenosyl-homocysteine + H+  (cytosol)
   Genes: tig:THII_0670

7. S-Adenosyl-L-Methionine:3-Polyprenylcatechol 1-O-Methyltransferase;, EC 2.1.1.-, 2.1.1.222
   3-Polyprenylcatechol + S-Adenosyl-L-methionine <=> 2-Polyprenyl-6-methoxyphenol + S-Adenosyl-homocysteine + H+  (cytosol)
   Genes: tig:THII_0670

8. R08781, EC 2.1.1.114, 2.1.1.64
   2-Polyprenyl-3-methyl-5-hydroxy-6-methoxy-1,4-benzoquinone + S-Adenosyl-L-methionine <=> S-Adenosyl-homocysteine + Q  (cytosol)
   Genes: tig:THII_0670

9. R08774, EC 2.1.1.201
   2-Polyprenyl-6-methoxy-1,4-benzoquinone + S-Adenosyl-L-methionine <=> 2-Polyprenyl-3-methyl-6-methoxy-1,4-benzoquinone + S-Adenosyl-homocysteine + H+  (cytosol)
   Genes: hpyh:HPOKI828_07430 or csc:Csac_2481

10. S-Adenosyl-L-Methione:Demethylmenaquinone Methyltransferase, EC 2.1.1.163
   2dmmq7 + S-Adenosyl-L-methionine <=> mql7 + S-Adenosyl-homocysteine + H+  (cytosol)
   Genes: hpyh:HPOKI828_07430 or csc:Csac_2481

11. S-adenosyl-L-methione:demethylmenaquinol methyltransferase, EC 2.1.1.163
   Demethylmenaquinol + S-Adenosyl-L-methionine <=> Menaquinol + S-Adenosyl-homocysteine + H+  (cytosol)
   Genes: hpyh:HPOKI828_07430 or csc:Csac_2481

12. Nadh:Menaquinone Oxidoreductase, EC 1.6.5.2
   NADH + H+ + mql7 <=> NAD + Menaquinol  (cytosol)
   Genes: nfl:COO91_09406

13. Tyrosine Transaminase, EC 2.6.1.1, 2.6.1.5, 2.6.1.57
   L-Tyrosine + 2-Oxoglutarate <=> p-hydroxyphenylpyruvate + L-Glutamate  (cytosol)
   Genes: hpye:HPOKI154_03425

14. rxn03397_c, EC 2.1.1.201
   2-Octaprenyl-6-methoxy-1,4-benzoquinone + S-Adenosyl-L-methionine => 2-Octaprenyl-3-methyl-6-methoxy-1,4-benzoquinone + S-Adenosyl-homocysteine + H+  (cytosol)
   Genes: hpyh:HPOKI828_07430 or csc:Csac_2481

15. rxn04674, EC 2.1.1.163
   Demethylphylloquinone + S-Adenosyl-L-methionine => Vitamin K1 + S-Adenosyl-homocysteine + H+  (cytosol)
   Genes: hpyh:HPOKI828_07430 or csc:Csac_2481

16. Nadh:Phylloquinone Oxidoreductase, EC 1.6.5.2
   Vitamin K1 + AH2 <=> Phytonadiol + A  (cytosol)
   Genes: nfl:COO91_09406

17. RXN-2562, EC 2.1.1.95
   delta-Tocopherol + S-Adenosyl-L-methionine => beta-Tocopherol + S-Adenosyl-homocysteine + H+  (cytosol)
   Genes: moc:BB934_00915

18. S-adenosyl-L-methionine:gamma-tocopherol 5-O-methyltransferase, EC 2.1.1.95
   gamma-Tocopherol + S-Adenosyl-L-methionine => Vitamin E + S-Adenosyl-homocysteine + H+  (cytosol)
   Genes: moc:BB934_00915

19. R08588, EC 1.21.-.-
   Dehypoxanthine futalosine => Cyclic de-hypoxanthine futalosine + 2 H+  (cytosol)
   Genes: saf:SULAZ_1656 or hpf:HPF30_0672